One subsystem of AGORA2 Staphylococcus aureus M1167, a genome-scale metabolic model of Staphylococcus aureus M1167, version 2.01: 67 reactions and 30 genes.

reaction | equation | compartment | EC | gene rule | PMID
2,3-Cyclic UMP 3-nucleotidohydrolase | 2,3-cyclic UMP(1-) + Water -> 3-UMP(2-) + proton | cytosol | 3.1.4.16 | U5W_RS04530 or U5W_RS08560 | -
2,3-Cyclic CMP 3-nucleotidohydrolase | 2,3-Cyclic CMP + Water -> 3-cmp + proton | cytosol | 3.1.4.16 | U5W_RS08560 or U5W_RS04530 | -
2,3-Cyclic AMP 3-nucleotidohydrolase | 2,3-Cyclic AMP + Water -> 3-AMP(2-) + proton | cytosol | 3.1.4.16 | U5W_RS08560 or U5W_RS04530 | -
2,3-Cyclic GMP 3-nucleotidohydrolase | 2,3-Cyclic GMP + Water -> 3-GMP + proton | cytosol | 3.1.4.16 | U5W_RS08560 or U5W_RS04530 | -
Adenylate Kinase | AMP + ATP <-> 2 ADP | cytosol | 2.7.4.3 | 1158471.3.2144_17.peg | -
adenylate kinase (Inorganic triphosphate) | AMP + triphosphate(5-) <-> ADP + Diphosphate | cytosol | 2.7.4.3 | U5W_RS14900 | -
Adentylate Kinase (GTP) | AMP + GTP <-> ADP + GDP | cytosol | 2.7.4.10, 2.7.4.4 | 1158471.3.2144_17.peg | -
Adenylate Cyclase | ATP -> 3,5-cyclic AMP(1-) + Diphosphate | cytosol | 4.6.1.1 | U5W_RS08460 or U5W_RS08460 | -
ADPribose Diphosphatase | ADPribose + Water -> AMP + 2 proton + alpha-D-Ribose 5-phosphate | cytosol | 3.6.1.13 | U5W_RS10900 | -
3, 5-Bisphosphate Nucleotidase | Water + adenosine 3,5-bismonophosphate(4-) -> AMP + hydrogenphosphate | cytosol | 3.1.3.7, 3.1.3.97 | - | -
ATPcytidine 5-Phosphotransferase | ATP + Cytidine -> ADP + CMP + proton | cytosol | 2.7.1.213, 2.7.1.48 | U5W_RS11450 | -
cytidine kinase (GTP) | Cytidine + GTP -> CMP + GDP + proton | cytosol | 2.7.1.213, 2.7.1.48 | U5W_RS11450 | -
Cytidylate Kinase (CMP) | ATP + CMP <-> ADP + CDP | cytosol | 2.7.4.14, 2.7.4.25 | U5W_RS10790 | -
adenylate kinase (CTP) | AMP + CTP <-> ADP + CDP | cytosol | - | 1158471.3.2144_17.peg | -
Nucleoside-Diphosphate Kinase (ATP:CDP) | ATP + CDP <-> ADP + CTP | cytosol | 2.7.4.6 | U5W_RS10750 | -
ribonucleoside-triphosphate reductase (CTP) | CTP + Reduced thioredoxin -> dCTP + Water + Oxidized thioredoxin | cytosol | 1.17.4.2 | U5W_RS16790 | -
adenylate kinase (dCTP) | AMP + dCTP <-> ADP + dCDP | cytosol | - | 1158471.3.2144_17.peg | -
Cytidylate Kinase (dCMP) | ATP + dCMP <-> ADP + dCDP | cytosol | 2.7.4.13, 2.7.4.14, 2.7.4.25 | U5W_RS10790 | -
Nucleoside-Diphosphate Kinase (ATP:dCDP) | ATP + dCDP <-> ADP + dCTP | cytosol | 2.7.4.6 | U5W_RS10750 | -
Ribonucleoside-Diphosphate Reductase (CDP) | CDP + Reduced thioredoxin -> dCDP + Water + Oxidized thioredoxin | cytosol | 1.17.4.1 | U5W_RS07345 and U5W_RS07350 and U5W_RS07340 | -
Deoxyuridine Kinase (ATP:Deoxyuridine) | ATP + Deoxyuridine -> ADP + dUMP + proton | cytosol | 2.7.1.145, 2.7.1.21 | U5W_RS14360 | -
Thymidylate Synthase | dUMP + 5,10-Methylenetetrahydrofolate -> 7,8-Dihydrofolate + dTMP | cytosol | 2.1.1.45 | 1158471.3.1299_20.peg | -
DTMP Kinase | ATP + dTMP -> ADP + dTDP | cytosol | 2.7.4.12, 2.7.4.13, 2.7.4.9 | U5W_RS06055 | -
adenylate kinase (dTTP) | AMP + dTTP <-> ADP + dTDP | cytosol | - | 1158471.3.2144_17.peg | -
Nucleoside-Diphosphate Kinase (ATP:dTDP) | ATP + dTDP <-> ADP + dTTP | cytosol | 2.7.4.6 | U5W_RS10750 | -
Deoxyuridine Phosphorylase | Deoxyuridine + hydrogenphosphate <-> 2-Deoxy-D-ribose 1-phosphate + uracil | cytosol | 2.4.2.1, 2.4.2.2, 2.4.2.3, 2.4.2.4 | (U5W_RS04485 or U5W_RS14455) or U5W_RS14445 | -
Inosine hydrolase | Water + Inosine -> Hypoxanthine + D-ribose | cytosol | 3.2.2.8 | U5W_RS05015 | -
Nucleoside-Diphosphate Kinase (ATP:GDP) | ATP + GDP <-> ADP + GTP | cytosol | 2.7.4.6 | U5W_RS10750 | -
Nucleoside-Diphosphate Kinase (ATP:UDP) | ATP + UDP <-> ADP + UTP | cytosol | 2.7.4.6 | 1158471.3.1338_16.peg | -
CTP Synthase (NH3) | ATP + Ammonium + UTP -> ADP + CTP + 2 proton + hydrogenphosphate | cytosol | 6.3.4.2 | U5W_RS14400 | -
UTPcytidine 5-phosphotransferase | Cytidine + UTP -> CMP + proton + UDP | cytosol | 2.7.1.48 | U5W_RS11450 | -
ribonucleoside-triphosphate reductase (UTP) | Reduced thioredoxin + UTP -> dUTP + Water + Oxidized thioredoxin | cytosol | 1.17.4.2 | U5W_RS16790 | -
adenylate kinase (dUTP) | AMP + dUTP <-> ADP + dUDP | cytosol | - | 1158471.3.2144_17.peg | -
Nucleoside-Diphosphate Kinase (ATP:dUDP) | ATP + dUDP <-> ADP + dUTP | cytosol | 2.7.4.6 | U5W_RS10750 | -
Uridine triphosphate:AMP phosphotransferase | AMP + UTP <-> ADP + UDP | cytosol | 2.7.4.10 | 1158471.3.2144_17.peg | -
5-Nucleotidase (AMP) | AMP + Water -> Adenosine + hydrogenphosphate | cytosol | 3.1.3.5 | U5W_RS17390 | -
Purine-Nucleoside Phosphorylase (Adenosine) | Adenosine + hydrogenphosphate <-> Adenine + alpha-D-Ribose 1-phosphate | cytosol | 2.4.2.1 | U5W_RS14455 or U5W_RS04485 | -
Purine-Nucleoside Phosphorylase (Xanthosine) | hydrogenphosphate + xanthosine <-> alpha-D-Ribose 1-phosphate + Xanthine | cytosol | 2.4.2.-, 2.4.2.1 | U5W_RS14455 or U5W_RS04485 | -
Ribonucleoside-Diphosphate Reductase (ADP) | ADP + Reduced thioredoxin -> dADP + Water + Oxidized thioredoxin | cytosol | 1.17.4.1 | U5W_RS07350 and U5W_RS07340 and U5W_RS07345 | -
adenylate kinase (dATP) | AMP + dATP <-> ADP + dADP | cytosol | - | 1158471.3.2144_17.peg | -
guanylate kinase (GMPdATP) | dATP + GMP <-> dADP + GDP | cytosol | 2.7.4.8 | U5W_RS09480 | -
Nucleoside-Diphosphate Kinase (ATP:dADP) | ATP + dADP <-> ADP + dATP | cytosol | 2.7.4.6 | U5W_RS10750 | -
ATP:AMP Phosphotransferase Ec:2.7.4.11 | ATP + dAMP(2-) <-> ADP + dADP | cytosol | 2.7.4.11 | U5W_RS14900 | -
Ribonucleoside-Diphosphate Reductase (GDP) | GDP + Reduced thioredoxin -> dGDP + Water + Oxidized thioredoxin | cytosol | 1.17.4.1 | U5W_RS07340 and U5W_RS07350 and U5W_RS07345 | -
adenylate kinase (dGTP) | AMP + dGTP <-> ADP + dGDP | cytosol | - | 1158471.3.2144_17.peg | -
Deoxyguanylate Kinase (dGMP:ATP) | ATP + dGMP <-> ADP + dGDP | cytosol | 2.7.4.12, 2.7.4.13, 2.7.4.8 | U5W_RS09480 | -
Nucleoside-Diphosphate Kinase (ATP:dGDP) | ATP + dGDP <-> ADP + dGTP | cytosol | 2.7.4.6 | U5W_RS10750 | -
Ribonucleoside-Diphosphate Reductase (UDP) | Reduced thioredoxin + UDP -> dUDP + Water + Oxidized thioredoxin | cytosol | 1.17.4.1 | U5W_RS07340 and U5W_RS07350 and U5W_RS07345 | -
ribonucleoside-triphosphate reductase (ATP) | ATP + Reduced thioredoxin -> dATP + Water + Oxidized thioredoxin | cytosol | 1.17.4.2 | U5W_RS16790 | -
ribonucleoside-triphosphate reductase (GTP) | GTP + Reduced thioredoxin -> dGTP + Water + Oxidized thioredoxin | cytosol | 1.17.4.2 | U5W_RS16790 | -
Thymidine Kinase (ATP:Thymidine) | ATP + Thymidine -> ADP + dTMP + proton | cytosol | 2.7.1.145, 2.7.1.21 | U5W_RS14360 | -
uridylate kinase (UMP) | ATP + UMP -> ADP + UDP | cytosol | 2.7.4.22 | - | -
Adenylosuccinate Synthase | L-aspartate + GTP + IMP -> N6-(1,2-Dicarboxyethyl)-AMP + GDP + 2 proton + hydrogenphosphate | cytosol | 6.3.4.4 | 1158471.3.2638.peg | -
ITPcytidine 5-phosphotransferase | Cytidine + ITP(3-) -> CMP + proton + IDP(3-) | cytosol | 2.7.4.14 | U5W_RS10790 | -
Nucleoside-Diphosphate Kinase (ATP:IDP) | ATP + IDP(3-) <-> ADP + ITP(3-) | cytosol | 2.7.4.6 | U5W_RS10750 | -
Deoxyadenosine Kinase | ATP + 2-deoxyadenosine -> ADP + dAMP(2-) + proton | cytosol | 2.7.1.145, 2.7.1.74, 2.7.1.76 | (U5W_RS06490 or U5W_RS06485) and (U5W_RS06485 or U5W_RS06490) | -
5-Nucleotidase (dAMP) | dAMP(2-) + Water -> 2-deoxyadenosine + hydrogenphosphate | cytosol | 3.1.3.5, 3.1.3.89 | U5W_RS17390 | -
Guanylate Kinase (GMP:ATP) | ATP + GMP <-> ADP + GDP | cytosol | 2.7.4.8 | U5W_RS09480 | -
GMP Reductase | GMP + 2 proton + Nicotinamide adenine dinucleotide phosphate - reduced -> IMP + Nicotinamide adenine dinucleotide phosphate + Ammonium | cytosol | 1.7.1.7 | 1158471.3.1212.peg | -
IMP Dehydrogenase | Water + IMP + Nicotinamide adenine dinucleotide -> proton + Nicotinamide adenine dinucleotide - reduced + Xanthosine 5-phosphate | cytosol | 1.1.1.205 | 1158471.3.336_21.peg | -
GMP Synthase | ATP + L-glutamine + Water + Xanthosine 5-phosphate -> AMP + L-glutamate + GMP + 2 proton + Diphosphate | cytosol | 6.3.5.2 | 1158471.3.335_17.peg | -
5-Nucleotidase (GMP) | GMP + Water -> Guanosine + hydrogenphosphate | cytosol | 3.1.3.5 | U5W_RS17390 | -
Guanosine ribohydrolase | Guanosine + Water -> Guanine + D-ribose | cytosol | 3.2.2.1 | U5W_RS05015 | -
5-Nucleotidase (XMP) | Water + Xanthosine 5-phosphate -> hydrogenphosphate + xanthosine | cytosol | 3.1.3.5 | U5W_RS17390 | -
Xanthosine hydrolase | Water + xanthosine -> D-ribose + Xanthine | cytosol | 3.2.2.8 | U5W_RS05015 | -
5-Nucleotidase (dGMP) | dGMP + Water -> Deoxyguanosine + hydrogenphosphate | cytosol | 3.1.3.5, 3.1.3.89 | U5W_RS17390 | -
ATP:Deoxyguanosine 5-Phosphotransferase | ATP + Deoxyguanosine -> ADP + dGMP + proton | cytosol | 2.7.1.113 | (U5W_RS06485 or U5W_RS06490) and (U5W_RS06485 or U5W_RS06490) | -

Subsystem: Nucleotide interconversion